Pathway: Folate biosynthesis - Xylella fastidiosa 9a5c
KEGG pathway xfa00790
Organism: Xylella fastidiosa 9a5c (Prokaryotes > Bacteria > other Gammaproteobacteria > Xylella)
The steps and any description are KEGG's general ones. This genome's genes are matched to them by orthology.
Class: Metabolism > Metabolism of cofactors and vitamins

[Tetrahydrofolate biosynthesis, GTP => THF (module M00126, complete in this genome)]
1) GTP => Formamidopyrimidine nucleoside triphosphate. GTP + H2O <=> Formamidopyrimidine nucleoside triphosphate (R00428, EC 3.5.4.16). Catalysed by GTP cyclohydrolase IA: XF_1983; GTP cyclohydrolase IB: XF_2096.
2) Formamidopyrimidine nucleoside triphosphate => 2,5-Diaminopyrimidine nucleoside triphosphate. Formamidopyrimidine nucleoside triphosphate + H2O <=> 2,5-Diaminopyrimidine nucleoside triphosphate + Formate (R05046, EC 3.5.4.16). Catalysed by GTP cyclohydrolase IA: XF_1983; GTP cyclohydrolase IB: XF_2096.
3) 2,5-Diaminopyrimidine nucleoside triphosphate <=> 2,5-Diamino-6-(5'-triphosphoryl-3',4'-trihydroxy-2'-oxopentyl)-amino-4-oxopyrimidine (R05048, EC 3.5.4.16). Catalysed by GTP cyclohydrolase IA: XF_1983; GTP cyclohydrolase IB: XF_2096.
4) 2,5-Diamino-6-(5'-triphosphoryl-3',4'-trihydroxy-2'-oxopentyl)-amino-4-oxopyrimidine => 7,8-Dihydroneopterin 3'-triphosphate. 7,8-Dihydroneopterin 3'-triphosphate + H2O <=> 2,5-Diamino-6-(5'-triphosphoryl-3',4'-trihydroxy-2'-oxopentyl)-amino-4-oxopyrimidine (R04639, EC 3.5.4.16). Catalysed by GTP cyclohydrolase IA: XF_1983; GTP cyclohydrolase IB: XF_2096.
5) 7,8-Dihydroneopterin 3'-triphosphate => Dihydroneopterin phosphate. Reaction R04638. No gene is listed for this step.
6) Dihydroneopterin phosphate => 7,8-Dihydroneopterin. Reaction R04621. No gene is listed for this step.
Alternative to steps 5-6: 7,8-Dihydroneopterin 3'-triphosphate => 7,8-Dihydroneopterin. 7,8-Dihydroneopterin 3'-triphosphate + 3 H2O <=> 7,8-Dihydroneopterin + 3 Orthophosphate (R04620, EC 3.1.3.1). Catalysed by alkaline phosphatase: XF_0657.
7) 7,8-Dihydroneopterin => 6-(Hydroxymethyl)-7,8-dihydropterin. 7,8-Dihydroneopterin <=> Glycolaldehyde + 6-(Hydroxymethyl)-7,8-dihydropterin (R03504, EC 4.1.2.25). Catalysed by 7,8-dihydroneopterin aldolase/epimerase/oxygenase: XF_0436.
8) 6-(Hydroxymethyl)-7,8-dihydropterin => 6-Hydroxymethyl-7,8-dihydropterin diphosphate. ATP + 6-(Hydroxymethyl)-7,8-dihydropterin <=> AMP + 6-Hydroxymethyl-7,8-dihydropterin diphosphate (R03503, EC 2.7.6.3). Catalysed by 2-amino-4-hydroxy-6-hydroxymethyldihydropteridine diphosphokinase: XF_0228, XF_1456.
9) From the product of step 7: 6-(Hydroxymethyl)-7,8-dihydropterin => Dihydropteroate. 6-(Hydroxymethyl)-7,8-dihydropterin + 4-Aminobenzoate <=> Dihydropteroate + H2O (R03066, EC 2.5.1.15). Catalysed by dihydropteroate synthase: XF_0091.
10) From the product of step 8: 6-Hydroxymethyl-7,8-dihydropterin diphosphate => Dihydropteroate. 6-Hydroxymethyl-7,8-dihydropterin diphosphate + 4-Aminobenzoate <=> Diphosphate + Dihydropteroate (R03067, EC 2.5.1.15). Catalysed by dihydropteroate synthase: XF_0091.
11) Dihydropteroate => Dihydrofolate. ATP + Dihydropteroate + L-Glutamate <=> ADP + Orthophosphate + Dihydrofolate (R02237, EC 6.3.2.12, 6.3.2.17). Catalysed by dihydrofolate synthase / folylpolyglutamate synthase: XF_1946.
12) Dihydrofolate <=> Tetrahydrofolate. Tetrahydrofolate + NAD+ <=> Dihydrofolate + NADH + H+ (R00936, EC 1.5.1.3). Catalysed by dihydrofolate reductase: XF_2331. Alternatively: Tetrahydrofolate + NADP+ <=> Dihydrofolate + NADPH + H+ (R00939, EC 1.5.1.3). Catalysed by dihydrofolate reductase: XF_2331.

[PreQ1 biosynthesis, GTP => 7-Aminomethyl-7-deazaguanine (module M00988, complete in this genome)]
1) GTP => Formamidopyrimidine nucleoside triphosphate. Reaction R00428 (XF_1983, XF_2096), as in step 1 of module M00126.
2) Formamidopyrimidine nucleoside triphosphate => 2,5-Diaminopyrimidine nucleoside triphosphate. Reaction R05046 (XF_1983, XF_2096), as in step 2 of module M00126.
3) 2,5-Diaminopyrimidine nucleoside triphosphate => 2,5-Diamino-6-(5'-triphosphoryl-3',4'-trihydroxy-2'-oxopentyl)-amino-4-oxopyrimidine. Reaction R05048 (XF_1983, XF_2096), as in step 3 of module M00126.
4) 2,5-Diamino-6-(5'-triphosphoryl-3',4'-trihydroxy-2'-oxopentyl)-amino-4-oxopyrimidine => 7,8-Dihydroneopterin 3'-triphosphate. Reaction R04639 (XF_1983, XF_2096), as in step 4 of module M00126.
5) 7,8-Dihydroneopterin 3'-triphosphate => 6-Carboxy-5,6,7,8-tetrahydropterin. 7,8-Dihydroneopterin 3'-triphosphate + H2O <=> 6-Carboxy-5,6,7,8-tetrahydropterin + Acetaldehyde + Triphosphate (R09959, EC 4.1.2.50). Catalysed by 6-pyruvoyltetrahydropterin/6-carboxytetrahydropterin synthase: XF_0193.
6) 6-Carboxy-5,6,7,8-tetrahydropterin => 7-Carboxy-7-carbaguanine. 6-Carboxy-5,6,7,8-tetrahydropterin <=> 7-Carboxy-7-carbaguanine + Ammonia (R10002, EC 4.3.99.3). Catalysed by 7-carboxy-7-deazaguanine synthase: XF_1894.
7) 7-Carboxy-7-carbaguanine => 7-Cyano-7-carbaguanine. 2 ATP + Ammonia + 7-Carboxy-7-carbaguanine <=> 2 AMP + 2 Diphosphate + 7-Cyano-7-carbaguanine (R09978, EC 6.3.4.20). Catalysed by 7-cyano-7-deazaguanine synthase: XF_1858.
8) 7-Cyano-7-carbaguanine => 7-Aminomethyl-7-carbaguanine. 7-Aminomethyl-7-carbaguanine + 2 NADP+ <=> 7-Cyano-7-carbaguanine + 2 NADPH + 2 H+ (R07605, EC 1.7.1.13). Catalysed by 7-cyano-7-deazaguanine reductase: XF_2383.

[Further reactions]
GTP => 2,5-Diamino-6-(5-phospho-D-ribosylamino)pyrimidin-4(3H)-one. GTP + 4 H2O <=> Formate + 2,5-Diamino-6-(5-phospho-D-ribosylamino)pyrimidin-4(3H)-one + 2 Orthophosphate (R00425, EC 3.5.4.25). Catalysed by GTP cyclohydrolase II: XF_1992; 3,4-dihydroxy 2-butanone 4-phosphate synthase / GTP cyclohydrolase II: XF_0953.
7,8-Dihydroneopterin 3'-triphosphate => 6-Pyruvoyltetrahydropterin. 7,8-Dihydroneopterin 3'-triphosphate <=> 6-Pyruvoyltetrahydropterin + Triphosphate (R04286, EC 4.2.3.12). Catalysed by 6-pyruvoyltetrahydropterin/6-carboxytetrahydropterin synthase: XF_0193.
7,8-Dihydroneopterin => 7,8-Dihydroxanthopterin. 7,8-Dihydroneopterin + Oxygen <=> 7,8-Dihydroxanthopterin + Formate + Glycolaldehyde (R11037, EC 1.13.11.81). Catalysed by 7,8-dihydroneopterin aldolase/epimerase/oxygenase: XF_0436.
7,8-Dihydroneopterin <=> 7,8-Dihydromonapterin (R11073, EC 5.1.99.8). Catalysed by 7,8-dihydroneopterin aldolase/epimerase/oxygenase: XF_0436.
Dihydrofolate <=> Folate. Dihydrofolate + NAD+ <=> Folate + NADH + H+ (R02235, EC 1.5.1.3). Catalysed by dihydrofolate reductase: XF_2331.
Folate => Tetrahydrofolate. Tetrahydrofolate + 2 NAD+ <=> Folate + 2 NADH + 2 H+ (R00937, EC 1.5.1.3). Catalysed by dihydrofolate reductase: XF_2331.
Tetrahydrofolate <=> THF-L-glutamate. ATP + Tetrahydrofolate + L-Glutamate <=> ADP + Orthophosphate + THF-L-glutamate (R00942, EC 6.3.2.17). Catalysed by dihydrofolate synthase / folylpolyglutamate synthase: XF_1946.
Folate => Tetrahydrofolate. Tetrahydrofolate + 2 NADP+ <=> Folate + 2 NADPH + 2 H+ (R00940, EC 1.5.1.3). Catalysed by dihydrofolate reductase: XF_2331.
Dihydrofolate <=> Folate. Dihydrofolate + NADP+ <=> Folate + NADPH + H+ (R02236, EC 1.5.1.3). Catalysed by dihydrofolate reductase: XF_2331.
4a-Hydroxytetrahydrobiopterin => Dihydrobiopterin. 4a-Hydroxytetrahydrobiopterin <=> Dihydrobiopterin + H2O (R04734, EC 4.2.1.96). Catalysed by 4a-hydroxytetrahydrobiopterin dehydratase: XF_2604.
7,8-Dihydrobiopterin => Tetrahydrobiopterin. Tetrahydrobiopterin + NADP+ <=> 7,8-Dihydrobiopterin + NADPH + H+ (R11765, EC 1.5.1.3, 1.5.1.33). Catalysed by dihydrofolate reductase: XF_2331; pteridine reductase: XF_1457.
Biopterin => Tetrahydrobiopterin. Tetrahydrobiopterin + 2 NADP+ <=> Biopterin + 2 NADPH + 2 H+ (R01812, EC 1.5.1.33). Catalysed by pteridine reductase: XF_1457.
Biopterin => 7,8-Dihydrobiopterin. 7,8-Dihydrobiopterin + NADP+ <=> Biopterin + NADPH + H+ (R12644, EC 1.5.1.33). Catalysed by pteridine reductase: XF_1457.
Chorismate => 4-Amino-4-deoxychorismate. Chorismate + 2 L-Glutamine + H2O <=> 4-Amino-4-deoxychorismate + 2 L-Glutamate + Ammonia (R12939, EC 2.6.1.123). Catalysed by 4-amino-4-deoxychorismate synthase (2-amino-4-deoxychorismate-forming) component I: XF_0674.
THF-polyglutamate <=> THF-polyglutamate. ATP + THF-polyglutamate(n) + L-Glutamate <=> ADP + Orthophosphate + THF-polyglutamate(n+1) (R04241, EC 6.3.2.17). Catalysed by dihydrofolate synthase / folylpolyglutamate synthase: XF_1946.

[Modules complete in this genome]
Tetrahydrofolate biosynthesis, GTP => THF (M00126)
PreQ1 biosynthesis, GTP => 7-Aminomethyl-7-deazaguanine (M00988)
